The Consensus Genome-Scale Metabolic Model of Yeast (hongzhonglu/digital_cell_course): Tyrosine metabolism
Organism: Saccharomyces cerevisiae S288C
10 reactions and 7 genes.

- H+ + indol-3-ylacetaldehyde + NADH -> NAD + tryptophol in the cytoplasm. aldehyde dehydrogenase (tryptophol, NAD) (EC 1.1.1.-, 1.1.1.1, 1.1.1.284), encoded by ADH5 or SFA1 or ADH1. PMID 12702265.
- H+ + indol-3-ylacetaldehyde + NADH -> NAD + tryptophol in the mitochondrion. aldehyde dehydrogenase (tryptophol, NAD) (EC 1.1.1.1), encoded by ADH4 or ADH3. PMID 12499363.
- formaldehyde + glutathione + NAD -> H+ + NADH + S-formylglutathione in the cytoplasm. formaldehyde dehydrogenase (EC 1.1.1.-, 1.1.1.1, 1.1.1.284), encoded by SFA1.
- 3-(4-hydroxyphenyl)pyruvate + L-glutamate <-> 2-oxoglutarate + L-tyrosine in the cytoplasm. tyrosine transaminase (EC 2.6.1.39, 2.6.1.57), encoded by ARO8. PMID 9491082, 9491083.
- 3-(4-hydroxyphenyl)pyruvate + L-glutamate -> 2-oxoglutarate + L-tyrosine in the peroxisome. tyrosine transaminase (EC 2.6.1.1), encoded by AAT2.
- H2O + O(4)-phospho-L-tyrosine -> L-tyrosine + phosphate in the cytoplasm. acid phosphatase / phosphotransferase, no gene assigned. added after the Biolog update (PR #149); rhea:30863;O(4)-phospho-L-tyrosine_P Source
- 3-(4-hydroxyphenyl)pyruvate + oxygen -> CO2 + homogentisate in the cytoplasm. 4-Hydroxyphenylpyruvate:oxygen oxidoreductase (hydroxylating,decarboxylating) (EC 1.13.11.27), no gene assigned. added after the Biolog update (PR #149); rhea:16189;L-tyrosine_N Source
- oxygen + homogentisate -> H+ + 4-maleylacetoacetate in the cytoplasm. Homogentisate:oxygen 1,2-oxidoreductase (decyclizing) (EC 1.13.11.5), no gene assigned. added after the Biolog update (PR #149); rhea:15449;L-tyrosine_N Source
- 4-maleylacetoacetate -> 4-fumarylacetoacetate in the cytoplasm. 4-Maleylacetoacetate cis-trans-isomerase (EC 5.2.1.2), no gene assigned. added after the Biolog update (PR #149); rhea:14817;L-tyrosine_N Source
- H2O + 4-fumarylacetoacetate -> fumarate + H+ + acetoacetate in the cytoplasm. 4-fumarylacetoacetate fumarylhydrolase (EC 3.7.1.2), no gene assigned. added after the Biolog update (PR #149); rhea:10244;L-tyrosine_N Source

Genes: ADH5, SFA1, ADH1, ADH4, ADH3, ARO8, AAT2